AGORA2 Enterococcus faecium 9930238 2: Squalene and cholesterol synthesis
Organism: Enterococcus faecium 9930238 2
5 reactions and 5 genes.

1. Hydroxymethylglutaryl CoA synthase, EC 2.3.3.10
   Coenzyme A + proton + Hydroxymethylglutaryl-CoA ⇌ Acetoacetyl-CoA + Acetyl-CoA + Water  (cytosol)
   Genes: SGY_RS13135

2. Mevalonate Kinase (ATP) Cytosol
   ATP + (R)-mevalonate → (R)-5-phosphonatomevalonate(3-) + ADP + proton  (cytosol)
   Genes: SGY_RS04240

3. Phosphomevalonate Kinase, Cytosol
   (R)-5-phosphonatomevalonate(3-) + ATP → (R)-5-Diphosphomevalonate + ADP  (cytosol)
   Genes: SGY_RS04230

4. Diphosphomevalonate Decarboxylase, Cytosol
   (R)-5-Diphosphomevalonate + ATP → ADP + Carbon dioxide + Isopentenyl diphosphate + hydrogenphosphate  (cytosol)
   Genes: SGY_RS04235

5. Isopentenyl-Diphosphate D-Isomerase, EC 5.3.3.2
   Isopentenyl diphosphate ⇌ Dimethylallyl diphosphate  (cytosol)
   Genes: SGY_RS04225